De Novo Triacylglycerol Biosynthesis TG(8:0/a-21:0/22:0) (SMP0037470, PW038373)

Organism: Homo sapiens
Category: Metabolic

Summary:
A triglyceride (TG, triacylglycerol, TAG, or triacylglyceride) is an ester derived from glycerol and three fatty acids. Triglycerides are the main constituents of body fat in humans and other animals, as well as vegetable fat. They are also present in the blood to enable the bidirectional transference of adipose fat and blood glucose from the liver, and are a major component of human skin oils. (Wikipedia) De novo biosynthesis of triglycerides is also known as the phosphatidic acid pathway, and it is mainly associated with the liver and adipose tissue. All membrane-localized enzymes are coloured dark green in the image. First, dihydroxyacetone phosphate (or glycerone phosphate) from glycolysis is used by the cytosolic enzyme glycerol-3-phosphate dehydrogenase [NAD(+)] to synthesize sn-glycerol 3-phosphate. Second, the mitochondrial outer membrane enzyme glycerol-3-phosphate acyltransferase esterifies an acyl-group to the sn-1 position of sn-glycerol 3-phosphate to form 1-acyl-sn-glycerol 3-phosphate (lysophosphatidic acid or LPA). The next three steps are localized to the endoplasmic reticulum membrane. The enzyme 1-acyl-sn-glycerol-3-phosphate acyltransferase converts LPA into phosphatidic acid (1,2-diacyl-sn-glycerol 3-phosphate) by esterifying an acyl-group to the sn-2 position of the glycerol backbone. Next, magnesium-dependent phosphatidate phosphatase catalyzes the conversion of phosphatidic acid into diacylglycerol. Last, the enzyme diacylglycerol O-acyltransferase synthesizes triacylglycerol from diacylglycerol and a fatty acyl-CoA.

Steps:
1. NADH + Dihydroxyacetone phosphate + Hydrogen Ion => NAD + Glycerol 3-phosphate; enzyme: Glycerol-3-phosphate dehydrogenase [NAD(+)], cytoplasmic (GPD1)
2. Octanoyl-CoA + Glycerol 3-phosphate => Coenzyme A + LPA(8:0/0:0); enzyme: Glycerol-3-phosphate acyltransferase 1, mitochondrial (GPAM)
3. LPA(8:0/0:0) + Anteisoheneicosanoyl-CoA => Coenzyme A + PA(8:0/a-21:0); enzyme: 1-acyl-sn-glycerol-3-phosphate acyltransferase alpha (AGPAT1)
4. Water + PA(8:0/a-21:0) => DG(8:0/a-21:0/0:0) + Phosphate; enzyme: Phosphatidate phosphatase LPIN1 (LPIN1)
5. DG(8:0/a-21:0/0:0) + Docosanoyl-CoA => Coenzyme A + TG(8:0/a-21:0/22:0); enzyme: Diacylglycerol O-acyltransferase 1 (DGAT1)

Linked pathways:
Glycolysis via Dihydroxyacetone phosphate

Proteins:
Glycerol-3-phosphate acyltransferase 1, mitochondrial (GPAM, Q9HCL2); Glycerol-3-phosphate dehydrogenase [NAD(+)], cytoplasmic (GPD1, P21695); 1-acyl-sn-glycerol-3-phosphate acyltransferase alpha (AGPAT1, Q99943); Diacylglycerol O-acyltransferase 1 (DGAT1, O75907); Phosphatidate phosphatase LPIN1 (LPIN1, Q14693)

Metabolites:
Anteisoheneicosanoyl-CoA; Coenzyme A; DG(8:0/a-21:0/0:0); Dihydroxyacetone phosphate; Docosanoyl-CoA; Glycerol 3-phosphate; Hydrogen Ion; LPA(8:0/0:0); NAD; NADH; Octanoyl-CoA; PA(8:0/a-21:0); Phosphate; TG(8:0/a-21:0/22:0); Water

References:
PMID 18238778, PMID 21873652, PMID 16214399, PMID 8944226, PMID 24549054, PMID 7772607, PMID 14702039, PMID 17974005